# Carbon fixation in photosynthetic organisms - Listeria monocytogenes L99 (serotype 4a)
KEGG pathway lml00710
Organism: Listeria monocytogenes L99 (serotype 4a) (Prokaryotes > Bacteria > Bacilli > Listeria)
Derived from the reference map by orthology, which does not show that the pathway is active here.
Class: Metabolism > Energy metabolism

## Reductive pentose phosphate cycle (Calvin cycle) (module M00165, partly present)
1. CO2 + D-Ribulose 1,5-bisphosphate => 3-Phospho-D-glycerate. Reaction R00024. No gene is listed for this step.
2. 3-Phospho-D-glycerate => 3-Phospho-D-glyceroyl phosphate. ATP + 3-Phospho-D-glycerate <=> ADP + 3-Phospho-D-glyceroyl phosphate (R01512, EC 2.7.2.3). Catalysed by phosphoglycerate kinase: pgk (lmo4a_2461).
3. 3-Phospho-D-glyceroyl phosphate => D-Glyceraldehyde 3-phosphate. D-Glyceraldehyde 3-phosphate + Orthophosphate + NAD+ <=> 3-Phospho-D-glyceroyl phosphate + NADH + H+ (R01061, EC 1.2.1.12). Catalysed by glyceraldehyde 3-phosphate dehydrogenase (phosphorylating): gap (lmo4a_2462).
4. D-Glyceraldehyde 3-phosphate <=> Glycerone phosphate (R01015, EC 5.3.1.1). Catalysed by triosephosphate isomerase (TIM): tpiA-1 (lmo4a_0363), tpi (lmo4a_2460).
5. D-Glyceraldehyde 3-phosphate + Glycerone phosphate => D-Fructose 1,6-bisphosphate. D-Fructose 1,6-bisphosphate <=> Glycerone phosphate + D-Glyceraldehyde 3-phosphate (R01068, EC 4.1.2.13). Catalysed by fructose-bisphosphate aldolase, class II: lmo4a_0377, lmo4a_2194, lmo4a_2195.
6. D-Fructose 1,6-bisphosphate => D-Fructose 6-phosphate. D-Fructose 1,6-bisphosphate + H2O <=> D-Fructose 6-phosphate + Orthophosphate (R00762, EC 3.1.3.11). Catalysed by fructose-1,6-bisphosphatase III: fbp (lmo4a_0840).
7. D-Fructose 6-phosphate + D-Glyceraldehyde 3-phosphate <=> D-Erythrose 4-phosphate + D-Xylulose 5-phosphate (R01067, EC 2.2.1.1). Catalysed by transketolase: tkt-1 (lmo4a_0359), tkt-2 (lmo4a_1361), tkt-3 (lmo4a_2724).
8. D-Erythrose 4-phosphate + Glycerone phosphate => Sedoheptulose 1,7-bisphosphate. Sedoheptulose 1,7-bisphosphate <=> Glycerone phosphate + D-Erythrose 4-phosphate (R01829, EC 4.1.2.13). Catalysed by fructose-bisphosphate aldolase, class II: lmo4a_0377, lmo4a_2194, lmo4a_2195.
9. From the product of step 7: D-Erythrose 4-phosphate + D-Fructose 6-phosphate => Sedoheptulose 7-phosphate + D-Glyceraldehyde 3-phosphate. Sedoheptulose 7-phosphate + D-Glyceraldehyde 3-phosphate <=> D-Erythrose 4-phosphate + D-Fructose 6-phosphate (R08575, EC 2.2.1.2). Catalysed by transaldolase: talC-1 (lmo4a_0360), talC-2 (lmo4a_2806).
10. From the product of step 8: Sedoheptulose 1,7-bisphosphate => Sedoheptulose 7-phosphate. Reaction R01845. No gene is listed for this step.
11. Sedoheptulose 7-phosphate + D-Glyceraldehyde 3-phosphate <=> D-Ribose 5-phosphate + D-Xylulose 5-phosphate (R01641, EC 2.2.1.1). Catalysed by transketolase: tkt-1, tkt-2, tkt-3.
12. D-Ribose 5-phosphate <=> D-Ribulose 5-phosphate (R01056, EC 5.3.1.6). Catalysed by ribose 5-phosphate isomerase A: rpiA (lmo4a_0991); ribose 5-phosphate isomerase B: rpiB-1 (lmo4a_0362), rpiB-2 (lmo4a_0505), rpiB-3 (lmo4a_2726), rpiB-4 (lmo4a_2736).
13. From the product of step 11: D-Xylulose 5-phosphate => D-Ribulose 5-phosphate. D-Ribulose 5-phosphate <=> D-Xylulose 5-phosphate (R01529, EC 5.1.3.1). Catalysed by ribulose-phosphate 3-epimerase: lmo4a_0506, rpe-1 (lmo4a_0512), rpe-2 (lmo4a_1875), rpe-3 (lmo4a_2723), lmo4a_2725.
14. D-Ribulose 5-phosphate => D-Ribulose 1,5-bisphosphate. Reaction R01523. No gene is listed for this step.

## Further reactions
- Pyruvate => Phosphoenolpyruvate. ATP + Pyruvate + Orthophosphate <=> AMP + Phosphoenolpyruvate + Diphosphate (R00206, EC 2.7.9.1). Catalysed by pyruvate, orthophosphate dikinase: ppdK (lmo4a_1925).

## Compounds on the reference map, across all species
H2O; CO2; Pyruvate; Oxaloacetate; L-Alanine; L-Aspartate; Phosphoenolpyruvate; D-Fructose 6-phosphate; Glycerone phosphate; D-Ribose 5-phosphate; D-Glyceraldehyde 3-phosphate; (S)-Malate; 3-Phospho-D-glycerate; D-Ribulose 5-phosphate; D-Xylulose 5-phosphate; 3-Phospho-D-glyceroyl phosphate; D-Erythrose 4-phosphate; D-Fructose 1,6-bisphosphate; Sedoheptulose 1,7-bisphosphate; D-Ribulose 1,5-bisphosphate; Sedoheptulose 7-phosphate

## Related pathways
- Glycolysis / Gluconeogenesis; Phenylalanine, tyrosine and tryptophan biosynthesis; Glyoxylate and dicarboxylate metabolism; Other carbon fixation pathways
